A KEGG organism pathway
Organism: Pseudoxanthomonas suwonensis 11-1 (Prokaryotes > Bacteria > other Gammaproteobacteria > Pseudoxanthomonas)
The steps and any description are KEGG's general ones. This genome's genes are matched to them by orthology.

[Reaction sequence 1]
1. Nitrate => Nitrite. Nitrite + Acceptor + H2O <=> Nitrate + Reduced acceptor (R00798, EC 1.7.99.-). Catalysed by assimilatory nitrate reductase catalytic subunit: Psesu_0374; nitrate reductase (cytochrome): Psesu_0379; nitrate reductase (cytochrome), electron transfer subunit: Psesu_0380.
2. Nitrite => Ammonia. Ammonia + 3 NAD+ + 2 H2O <=> Nitrite + 3 NADH + 3 H+ (R00787, EC 1.7.1.4). Catalysed by nitrite reductase [NAD(P)H] small subunit: Psesu_0373; nitrite reductase [NAD(P)H] large subunit: Psesu_0372. Alternatively: Ammonia + 3 NADP+ + 2 H2O <=> Nitrite + 3 NADPH + 3 H+ (R00789, EC 1.7.1.4). Catalysed by nitrite reductase [NAD(P)H] small subunit: Psesu_0373; nitrite reductase [NAD(P)H] large subunit: Psesu_0372.

[Reaction sequence 2 (genes listed for only part of it)]
1. Nitrate => Nitrite. Reaction R00798 (Psesu_0374, Psesu_0379, Psesu_0380), as in step 1 of reaction sequence 1.
Alternative to step 1: Nitrate => Nitrite. 2 Ferrocytochrome + Nitrate <=> 2 Ferricytochrome + Nitrite + H2O (R03071, EC 1.9.6.1). Catalysed by nitrate reductase (cytochrome): Psesu_0379.
2. Nitrite => Nitric oxide. Nitric oxide + H2O + Ferricytochrome c <=> Nitrite + Ferrocytochrome c + H+ (R00783, EC 1.7.2.1). Catalysed by nitrite reductase (NO-forming): Psesu_0353. Alternatively: Nitric oxide + H2O + Oxidized azurin <=> Nitrite + Reduced azurin + H+ (R00785, EC 1.7.2.1). Catalysed by nitrite reductase (NO-forming): Psesu_0353.
3. Nitric oxide => Nitrous oxide. 2 Nitric oxide + 2 Ferrocytochrome c + 2 H+ <=> Nitrous oxide + 2 Ferricytochrome c + H2O (R00294, EC 1.7.2.5). Catalysed by nitric oxide reductase subunit B: Psesu_0363.
4. Nitrous oxide => Nitrogen. Reaction R02804. No gene is listed for this step.

This pathway is Nitrogen cycle - Pseudoxanthomonas suwonensis 11-1.
KEGG pathway psu01310
Class: Pathway map

[Modules complete in this genome]
Assimilatory nitrate reduction, nitrate => ammonia (M00531)
